Flavonoid, isoflavonoid, and polyphenol metabolism in Helicobacter pylori GAM103Bi
Subsystem of AGORA2 Helicobacter pylori GAM103Bi, a genome-scale metabolic model of Helicobacter pylori GAM103Bi, version 2.01. It holds 12 reactions and 7 genes.
Reactions are grouped by the subsystem they have in other AGORA2 strains.

1. hydroxycinnamoyl-CoA:anthocyanidin 3,5-diglucoside 5-O-glucoside-6-O-hydroxycinnamoyltransferase (HCCOAHCLT)
   Caffeoyl-CoA + Pelargonidin 3,5-di-beta-D-glucoside <-> Coenzyme A + proton + Pelargonidin 3-glucoside 5-caffeoylglucoside  (cytoplasm)
   Genes: HMPREF1393_RS04370

2. hydroxycinnamoyl-CoA:anthocyanidin 3,5-diglucoside 5-O-glucoside-6-O-hydroxycinnamoyltransferase (HCCOAHCMLT)
   Caffeoyl-CoA + Delphinidin 3,5-diglucoside <-> Coenzyme A + Delphinidin 3-glucoside 5-caffoyl-glucoside + proton  (cytoplasm)
   Genes: HMPREF1393_RS04370

3. hydroxycinnamoyl-CoA:anthocyanidin 3,5-diglucoside 5-O-glucoside-6-O-hydroxycinnamoyltransferase (HCCOAHCT)
   4-coumaroyl-CoA(4-) + Pelargonidin 3,5-di-beta-D-glucoside <-> Pelargonidin 3-O-beta-D-glucoside 5-O-(6-coumaroyl-beta-D-glucoside) + Coenzyme A  (cytoplasm)
   Genes: HMPREF1393_RS04370

4. hydroxycinnamoyl-CoA:anthocyanidin 3,5-diglucoside 5-O-glucoside-6-O-hydroxycinnamoyltransferase (HCLCOAHCT)
   4-coumaroyl-CoA(4-) + Delphinidin 3,5-diglucoside <-> Delphinidin 3-O-beta-D-glucoside 5-O-(6-coumaroyl-beta-D-glucoside) + Coenzyme A  (cytoplasm)
   Genes: HMPREF1393_RS04370

5. hydroxycinnamoyl-CoA:anthocyanidin 3,5-diglucoside 5-O-glucoside-6-O-hydroxycinnamoyltransferase (HCMLCOAHCLT)
   Caffeoyl-CoA + Cyanin <-> Cyanidin 3-glucoside 5-caffeoylglucoside + Coenzyme A + proton  (cytoplasm)
   Genes: HMPREF1393_RS04370

6. hydroxycinnamoyl-CoA:anthocyanidin 3,5-diglucoside 5-O-glucoside-6-O-hydroxycinnamoyltransferase (HCMLCOAHCT)
   4-coumaroyl-CoA(4-) + Cyanin <-> Cyanidin 3-O-beta-D-glucoside 5-O-(6-coumaroyl-beta-D-glucoside) + Coenzyme A  (cytoplasm)
   Genes: HMPREF1393_RS04370

7. Malonyl-CoA:anthranilate N-malonyltransferase (MCOAMT)
   anthranilate + Malonyl-CoA <-> Coenzyme A + N-Malonylanthranilate  (cytoplasm)
   Genes: HMPREF1393_RS05180

8. S-adenosyl-L-methionine:16-methoxy-2,3-dihydro-3-hydroxytabersonine N-methyltransferase (MDHHTMT)
   16-Methoxy-2,3-dihydro-3-hydroxytabersonine + S-Adenosyl-L-methionine <-> S-Adenosyl-L-homocysteine + Deacetoxyvindoline + proton  (cytoplasm)
   Genes: HMPREF1393_RS02950 or WP_001925757.1

9. S-Adenosyl-L-methionine:5,7,4-trihydroxyflavone 4-O-methyltransferase (SMTHFMT)
   S-Adenosyl-L-methionine + Apigenin <-> Acacetin + S-Adenosyl-L-homocysteine + proton  (cytoplasm)
   Genes: HMPREF1393_RS08135

10. (R)-mandelate:NAD+ 2-oxidoreductase (MNDLTOR)
   Nicotinamide adenine dinucleotide + (R)-Mandelate <-> Benzoylformate + proton + Nicotinamide adenine dinucleotide - reduced  (cytoplasm)
   Genes: HMPREF1393_RS06175 or WP_001926251.1

11. (R)-(+)-Citronellal:NAD+ Oxidoreductase (RCTRNLOR)
   Water + Nicotinamide adenine dinucleotide + (R)-(+)-Citronellal <-> Citronellate + 2 proton + Nicotinamide adenine dinucleotide - reduced  (cytoplasm)
   Genes: WP_001926251.1 or HMPREF1393_RS06175

12. (S)-(-)-Citronellal:NAD+ Oxidoreductase (SCTRNLOR)
   Water + Nicotinamide adenine dinucleotide + (S)-3,7-Dimethyloct-6-enal <-> Citronellate + 2 proton + Nicotinamide adenine dinucleotide - reduced  (cytoplasm)
   Genes: WP_001926251.1 or HMPREF1393_RS06175